One subsystem of AGORA2 Salmonella enterica subsp enterica serovar Enteritidis str 53 407, a genome-scale metabolic model of Salmonella enterica subsp enterica serovar Enteritidis str 53 407, version 2.01: 9 reactions and 18 genes.

1. 1, 3-Diaminopropane:Oxygen Oxidoreductase (Deaminating)
   trimethylenediaminium + H2O + O2 -> beta-Aminopropion aldehyde + Hydrogen peroxide + Ammonium  (cytosol)
   Genes: WP_001094307.1
   MetaNetX MNXR94687

2. Beta-Aminopropion Aldehyde:NAD+ Oxidoreductase
   beta-Aminopropion aldehyde + H2O + NAD+ -> beta-alanine + 2 H+ + NADH  (cytosol)
   Genes: WP_000183988.1 or WP_001286397.1 or WP_000153505.1 or SEEE3407_RS45160 or WP_001097684.1
   MetaNetX MNXR95891

3. beta-Alanyl-N(pai)-methyl-L-histidine hydrolase
   Anserine + H2O <-> 3-Methylhistidine + beta-alanine  (cytosol)
   Genes: WP_000444529.1

4. N-(D-1-carboxyethyl)-beta-alanine:NAD+ oxidoreductase(beta-alanine-forming)
   beta-Alanopine + H2O + NAD+ <-> beta-alanine + H+ + NADH + Pyruvate  (cytosol)
   Genes: SEEE3407_RS25420 or WP_000624379.1

5. N-Acetyl-beta-alanine amidohydrolase
   H2O + N-Acetyl-beta-alanine <-> Acetate + beta-alanine  (cytosol)
   Genes: SEEE3407_RS24235 or WP_000271186.1

6. Aminobutyraldehyde Dehydrogenase, EC 1.2.1.-, 1.2.1.19, 1.2.1.3
   4-Aminobutanal + H2O + NAD+ -> 4-Aminobutanoate + 2 H+ + NADH  (cytosol)
   Genes: (WP_000183988.1 or WP_001286397.1 or WP_000153505.1 or SEEE3407_RS45160 or WP_001097684.1) or SEEE3407_RS34355 or (WP_000799940.1 or SEEE3407_RS38450 or WP_001289141.1)
   Rhea 19108; KEGG R02549; MetaNetX MNXR95191

7. 4-Aminobutyraldehyde:nad[c]+ oxidoreductase, EC 1.2.1.3
   4-Aminobutanal + H2O + NADP+ <-> 4-Aminobutanoate + 2 H+ + NADPH  (cytosol)
   Genes: WP_000153505.1 or WP_001097684.1 or SEEE3407_RS45160 or WP_000183988.1 or WP_001286397.1
   MetaNetX MNXR14923

8. Aspartate 1-Decarboxylase, EC 4.1.1.11, 4.1.1.15
   L-aspartate + H+ -> beta-alanine + CO2  (cytosol)
   Genes: 1116477.3.401.peg
   Rhea 19500; KEGG R00489; MetaNetX MNXR96077

9. beta-Alanyl-CoA cmmonia-lyase
   beta-Alanyl-CoA <-> H+ + Ammonium + acryloyl-CoA(4-)  (cytosol)
   Genes: SEEE3407_RS26395 or WP_001230062.1

Genes: WP_001094307.1, WP_000183988.1, WP_001286397.1, WP_000153505.1, SEEE3407_RS45160, WP_001097684.1, SEEE3407_RS34355, WP_000799940.1, SEEE3407_RS38450, WP_001289141.1, 1116477.3.401.peg, SEEE3407_RS26395, WP_001230062.1, WP_000444529.1, SEEE3407_RS25420, WP_000624379.1, SEEE3407_RS24235, WP_000271186.1

Subsystem: Beta-alanine metabolism